Glycolysis / Gluconeogenesis in an organism or community that the file does not name
Subsystem of 1167_or_mb1_mdr_rdr_dp_mb2_lib_bz_fix (JorgeAEP/JorgeEspejel_MasterThesis), a genome-scale metabolic model of an organism or community that the file does not name. It holds 24 reactions and 31 genes.
The model file names no subsystems; reactions are grouped by the subsystem or pathway that their identifiers have in BiGG, VMH, KEGG or MetaCyc, so a group may be only a fragment of its pathway.

1. Enolase (ENO), EC 4.2.1.11
   D-Glycerate 2-phosphate <=> H2O + Phosphoenolpyruvate  (cytosol)
   Genes: BDLOJB_01831

2. Pyruvate kinase (PYK), EC 2.7.1.40
   ADP + H+ + Phosphoenolpyruvate => ATP + Pyruvate  (cytosol)
   Genes: BDLOJB_02633 or BDLOJB_02636

3. Pyruvate dehydrogenase (PDH), EC 1.2.1.51, 1.2.4.1, 1.8.1.4, 2.3.1.12
   CoA + NAD+ + Pyruvate => Acetyl-CoA + CO2 + NADH  (cytosol)
   Genes: BDLOJB_00694 or BDLOJB_00944 or BDLOJB_02976 or BDLOJB_03059 or BDLOJB_03829 or (BDLOJB_02976 and BDLOJB_03059)

4. Phosphoenolpyruvate synthase (PPS), EC 2.7.9.2
   ATP + H2O + Pyruvate => AMP + 2 H+ + Phosphoenolpyruvate + Phosphate  (cytosol)
   Genes: BDLOJB_04083

5. Glucose-1-phosphatase (G1PP), EC 3.1.3.10
   D-Glucose 1-phosphate + H2O => D-Glucose + Phosphate  (cytosol)
   Genes: BDLOJB_01369 or BDLOJB_01385

6. Aldose 1-epimerase (glucose) (GALM1)
   D-Glucose (glc__bD_c) <=> D-Glucose (glc__D_c)  (cytosol)
   Genes: BDLOJB_02616

7. GalMr_2
   Alpha D-glucose <=> D-Glucose  (cytosol)
   Genes: BDLOJB_04445

8. Hexokinase (D-glucose:ATP) (HEX1), EC 2.7.1.1, 2.7.1.2
   ATP + D-Glucose => ADP + D-Glucose 6-phosphate + H+  (cytosol)
   Genes: BDLOJB_00031

9. Glucose-6-phosphate phosphatase (G6PP), EC 3.1.3.58, 3.1.3.9
   D-Glucose 6-phosphate + H2O => D-Glucose + Phosphate  (cytosol)
   Genes: BDLOJB_00018

10. Glucose-6-phosphate isomerase (PGI), EC 5.3.1.9
   D-Glucose 6-phosphate <=> D-Fructose 6-phosphate  (cytosol)
   Genes: BDLOJB_02231

11. Phosphofructokinase (PFK), EC 2.7.1.11
   ATP + D-Fructose 6-phosphate => ADP + D-Fructose 1,6-bisphosphate + H+  (cytosol)
   Genes: BDLOJB_00784

12. Fructose-bisphosphate aldolase (FBA), EC 4.1.2.13
   D-Fructose 1,6-bisphosphate <=> Dihydroxyacetone phosphate + Glyceraldehyde 3-phosphate  (cytosol)
   Genes: BDLOJB_02441 or BDLOJB_02964

13. Triose-phosphate isomerase (TPI), EC 5.3.1.1
   Dihydroxyacetone phosphate <=> Glyceraldehyde 3-phosphate  (cytosol)
   Genes: BDLOJB_02460 or BDLOJB_04372

14. Glyceraldehyde-3-phosphate dehydrogenase (GAPD), EC 1.2.1.12, 1.2.1.59
   Glyceraldehyde 3-phosphate + NAD+ + Phosphate <=> 3-Phospho-D-glyceroyl phosphate + H+ + NADH  (cytosol)
   Genes: BDLOJB_00783 or BDLOJB_01404 or BDLOJB_01694

15. Glyceraldehyde-3-phosphate dehydrogenase (NAD(P)+) (phosphorylating) (GAPDi_nadp), EC 1.2.1.13, 1.2.1.59
   3-Phospho-D-glyceroyl phosphate + H+ + NADPH => Glyceraldehyde 3-phosphate + NADP+ + Phosphate  (cytosol)
   Genes: BDLOJB_01172 or BDLOJB_01694

16. Phosphoglycerate kinase (PGK), EC 2.7.2.3
   3-Phospho-D-glycerate + ATP <=> 3-Phospho-D-glyceroyl phosphate + ADP  (cytosol)
   Genes: BDLOJB_02460

17. Fructose-bisphosphatase (FBP), EC 3.1.3.11
   D-Fructose 1,6-bisphosphate + H2O => D-Fructose 6-phosphate + Phosphate  (cytosol)
   Genes: BDLOJB_01369 or BDLOJB_02041

18. Glycine-cleavage complex (GCCc), EC 1.8.1.4
   Dihydrolipolprotein + NAD+ => H+ + Lipoylprotein + NADH  (cytosol)

19. Glucose-1-phosphate adenylyltransferase (GLGC), EC 2.7.7.27
   ATP + D-Glucose 1-phosphate + H+ => ADPglucose + Diphosphate  (cytosol)
   Genes: BDLOJB_05075

20. Phosphoenolpyruvate carboxykinase (GTP) (PEPCK_re), EC 4.1.1.32
   GTP + Oxaloacetate => CO2 + GDP + Phosphoenolpyruvate  (cytosol)
   Genes: BDLOJB_02853

21. Phosphoglucomutase (PGCM), EC 5.4.2.2, 5.4.2.5
   D-Glucose 1-phosphate <=> Alpha-D-glucose 6 phosphate  (cytosol)
   Genes: BDLOJB_01520

22. Phosphoglycerate mutase (PGM), EC 5.4.2.1, 5.4.2.11, 5.4.2.12
   D-Glycerate 2-phosphate <=> 3-Phospho-D-glycerate  (cytosol)
   Genes: BDLOJB_03286

23. 1,4-alpha-glucan branching enzyme (glycogen -> bglycogen) (GLBRAN2), EC 2.4.1.18
   Glycogen => Branching glycogen  (cytosol)
   Genes: BDLOJB_05074

24. Glycogen debranching enzyme (bglycogen -> glycogen) (GLDBRAN2), EC 2.4.1.18
   Branching glycogen => Glycogen  (cytosol)